A KEGG organism pathway
Organism: Edwardsiella hoshinae (Prokaryotes > Bacteria > Enterobacteria > Edwardsiella)
Genes are placed on KEGG's reference pathway by orthology. The organism may not use every step.
Only part of this genome's gene assignments is listed here.

Reaction sequence 1
1. Nitrate => Nitrite. Nitrite + Acceptor + H2O <=> Nitrate + Reduced acceptor (R00798, EC 1.7.99.-). Catalysed by nitrate reductase / nitrite oxidoreductase, alpha subunit: A9798_15555; nitrate reductase / nitrite oxidoreductase, beta subunit: A9798_15560; nitrate reductase gamma subunit: A9798_15570; nitrate reductase (cytochrome): A9798_11160; nitrate reductase (cytochrome), electron transfer subunit: napB (A9798_11145). Alternatively: Nitrate + Hydroquinone <=> Nitrite + Quinone + H2O (R09497, EC 1.7.5.1). Catalysed by nitrate reductase / nitrite oxidoreductase, alpha subunit: A9798_15555; nitrate reductase / nitrite oxidoreductase, beta subunit: A9798_15560; nitrate reductase gamma subunit: A9798_15570. Alternatively: 2 Ferrocytochrome + Nitrate <=> 2 Ferricytochrome + Nitrite + H2O (R03071, EC 1.9.6.1). Catalysed by nitrate reductase (cytochrome): A9798_11160.
2. Nitrite => Ammonia. Ammonia + 2 H2O + 6 Ferricytochrome c <=> Nitrite + 6 Ferrocytochrome c + 6 H+ (R05712, EC 1.7.2.2). Catalysed by nitrite reductase (cytochrome c-552): nitrite (A9798_03265).

The pathway described above: Nitrogen cycle - Edwardsiella hoshinae
KEGG pathway eho01310
Class: Pathway map
